AGORA2 Streptococcus agalactiae MRI Z1 204: genome-scale metabolic model of Streptococcus agalactiae MRI Z1 204 (version 2.01)
AGORA2 reconstructs the metabolism of human-associated microbes: drafts from KBase/ModelSEED refined with the DEMETER pipeline (Heinken et al. 2023, PMID 36658342).

The model has 2211 reactions, 1983 metabolites and 907 genes. Metabolites by compartment: cytosol 1517, extracellular space 466.

Subsystems (reactions, genes):
- Exchange/demand reaction: 480, 123
- Transport, extracellular: 473, 136
- Drug metabolism: 174, 3
- Glycerophospholipid metabolism: 134, 43
- Fatty acid synthesis: 120, 9
- Nucleotide interconversion: 70, 49
- Cell wall biosynthesis: 60, 33
- Glycolysis/gluconeogenesis: 34, 46
- Folate metabolism: 29, 29
- Xenobiotics metabolism: 27, 22
- Methionine and cysteine metabolism: 24, 30
- Pyruvate metabolism: 23, 37
- Pyrimidine synthesis: 22, 21
- Arginine and proline metabolism: 19, 25
- Pentose phosphate pathway: 19, 34
- Starch and sucrose metabolism: 19, 12
- Ubiquinone and other terpenoid-quinone biosynthesis: 18, 1
- Aminosugar metabolism: 18, 31
- Peptide metabolism: 18, 3
- Pentose and glucuronate interconversions: 17, 22
- Glycine, serine, alanine, and threonine metabolism: 17, 18
- Fructose and mannose metabolism: 16, 25
- Flavonoid, isoflavonoid, and polyphenol metabolism: 15, 10
- Pyrimidine catabolism: 14, 14
- Purine catabolism: 14, 16
- Reactions with no subsystem: 14, 18
- NAD metabolism: 14, 17
- Vitamin B2 metabolism: 13, 15
- Histidine metabolism: 13, 6
- Valine, leucine, and isoleucine metabolism: 12, 6
- Fatty acid oxidation: 11, 11
- Purine synthesis: 11, 11
- Phenylalanine metabolism: 11, 16
- CoA synthesis: 10, 11
- Vitamin B12 metabolism: 10, 0
- Thiamine metabolism: 10, 18
- Propanoate metabolism: 9, 17
- Terpenoid backbone biosynthesis: 9, 7
- Alanine and aspartate metabolism: 8, 8
- Galactose metabolism: 8, 9
- Miscellaneous: 8, 11
- Vitamin B6 metabolism: 7, 7
- Beta-alanine metabolism: 7, 11
- Heme synthesis: 7, 1
- Squalene and cholesterol synthesis: 7, 14
- Tryptophan metabolism: 6, 6
- Lysine metabolism: 6, 5
- Glutamate metabolism: 6, 6
- Glyoxylate and dicarboxylate metabolism: 6, 7
- Inositol phosphate metabolism: 6, 5
- Butanoate metabolism: 5, 10
- Sulfur metabolism: 5, 11
- Glutathione metabolism: 5, 7
- Cholesterol metabolism: 5, 4
- Urea cycle: 5, 5
- Tyrosine metabolism: 4, 9
- Nucleotide salvage pathway: 4, 8
- Nucleotide sugar metabolism: 4, 9
- Bile acid metabolism: 4, 10
- Tetrahydrobiopterin metabolism: 4, 4
- O-glycan degradation: 4, 1
- Vitamin A metabolism: 4, 6
- Geraniol degradation: 3, 5
- Fatty acid biosynthesis: 3, 1
- Benzoate degradation: 2, 3
- Zeatin biosynthesis: 2, 2
- Toluene degradation: 2, 2
- Aminobenzoate degradation: 2, 2
- Plant polysaccharide degradation: 2, 2
- N-glycan degradation: 2, 1
- Ascorbate and aldarate metabolism: 2, 4
- Biotin metabolism: 2, 5
- Atrazine degradation: 2, 4
- C5-branched dibasic acid metabolism: 2, 4
- tRNA Charging: 2, 1
- Lipopolysaccharide biosynthesis: 2, 3
- Histone phosphorylation: 2, 4
- Limonene and pinene degradation: 2, 2
- Unassigned: 2, 7
- Selenoamino acid metabolism: 2, 4
- ROS detoxification: 2, 2
- Taurine and hypotaurine metabolism: 2, 4
- Others: 2, 5
- Carbon fixation pathways in prokaryotes: 1, 1
- Steroid metabolism: 1, 1
- Sphingolipid metabolism: 1, 2
- Biosynthesis of siderophore group nonribosomal peptides: 1, 3
- Primary amine metabolism: 1, 4
- Citric acid cycle: 1, 2
- Cyanoamino acid metabolism: 1, 3
- Oxidative phosphorylation: 1, 2
- Lipoate metabolism: 1, 2
- CoA catabolism: 1, 1
- Bile acid synthesis: 1, 3